One subsystem of 2702.171 (emmamglass/bacterialvaginosis_interactions), a genome-scale metabolic model of Gardnerella vaginalis: 4 reactions and 4 genes.
The model file names no subsystems; reactions are grouped by the subsystem or pathway that their identifiers have in BiGG, VMH, KEGG or MetaCyc, so a group may be only a fragment of its pathway.
Identifiers like gva:HMPREF0424_0623 are KEGG genes, often of other species, which seem to stand in for this genome's matching genes.

- Propionate + ATP ⇌ Propionyl phosphate + ADP in the cytosol. ATP:propanoate phosphotransferase (EC 2.7.2.1, 2.7.2.15), encoded by gva:HMPREF0424_0623.
- Phosphate + Propionyl-CoA ⇌ CoA + Propionyl phosphate in the cytosol. PTAALT-RXN (EC 2.3.1.-, 2.3.1.222, 2.3.1.8), encoded by gva:HMPREF0424_0624.
- 2-Hydroxybutyrate + NAD ⇌ 2-Oxobutyrate + NADH + H+ in the cytosol. 2-Hydroxybutyrate:NAD+ oxidoreductase (EC 1.1.1.27), encoded by gva:HMPREF0424_0663.
- CoA + 2-Oxobutyrate ⇌ Formate + Propionyl-CoA in the cytosol. 2-Oxobutanoate formate lyase (EC 2.3.1.-, 2.3.1.54), encoded by gva:HMPREF0424_0886.

Subsystem: Propanoate metabolism